One subsystem of AGORA2 Enterococcus faecalis B56765, a genome-scale metabolic model of Enterococcus faecalis B56765, version 2.01: 5 reactions and 7 genes.

reaction | equation | compartment | EC | gene rule | PMID
3-Hydroxy-L-Tyrosine Carboxy-Lyase | L-dopa + proton => Carbon dioxide + Dopamine | cytosol | 4.1.1.28 | 1151188.3.2028.peg | -
prephenate dehydrogenase | Nicotinamide adenine dinucleotide + Prephenate => 3-(4-hydroxyphenyl)pyruvate + Carbon dioxide + Nicotinamide adenine dinucleotide - reduced | cytosol | 1.3.1.12 | 1151188.3.1195_15.peg | -
Tyrosine Transaminase | 2-Oxoglutarate + L-tyrosine <=> 3-(4-hydroxyphenyl)pyruvate + L-glutamate | cytosol | 2.6.1.1, 2.6.1.5, 2.6.1.57, 2.6.1.9 | 1151188.3.1058_18.peg or 1151188.3.2274_21.peg or 1151188.3.3071_21.peg or 1151188.3.557_21.peg | -
PrephenateNADP+ oxidoreductase(decarboxylating) | Nicotinamide adenine dinucleotide phosphate + Prephenate => 3-(4-hydroxyphenyl)pyruvate + Carbon dioxide + Nicotinamide adenine dinucleotide phosphate - reduced | cytosol | 1.3.1.13 | Q97_RS10340 | -
L-Tyrosine Carboxy-Lyase | proton + L-tyrosine => Carbon dioxide + Tyramine | cytosol | 4.1.1.25, 4.1.1.28 | 1151188.3.2028.peg | -

Subsystem: Tyrosine metabolism